Microbial metabolism in diverse environments - Streptomyces aurantiacus (part 3 of 3)
KEGG pathway sgm01120
Organism: Streptomyces aurantiacus (Prokaryotes > Bacteria > Actinomycetota > Streptomyces)
Genes are placed on KEGG's reference pathway by orthology. The organism may not use every step.

Further reactions
* L-Homoserine <=> L-Aspartate 4-semialdehyde. L-Homoserine + NADP+ <=> L-Aspartate 4-semialdehyde + NADPH + H+ (R01775, EC 1.1.1.3). Catalysed by homoserine dehydrogenase: GCM10017557_04790, GCM10017557_25650.
* L-Homoserine <=> O-Succinyl-L-homoserine. Succinyl-CoA + L-Homoserine <=> CoA + O-Succinyl-L-homoserine (R01777, EC 2.3.1.46). Catalysed by homoserine O-acetyltransferase/O-succinyltransferase: GCM10017557_20630.
* 3-Hydroxy-9,10-secoandrosta-1,3,5(10)-triene-9,17-dione <=> 3,4-Dihydroxy-9,10-secoandrosta-1,3,5(10)-triene-9,17-dione. 3-Hydroxy-9,10-secoandrosta-1,3,5(10)-triene-9,17-dione + Reduced FMN + Oxygen <=> 3,4-Dihydroxy-9,10-secoandrosta-1,3,5(10)-triene-9,17-dione + FMN + H2O (R09819, EC 1.14.14.12). Catalysed by 3-hydroxy-9,10-secoandrosta-1,3,5(10)-triene-9,17-dione monooxygenase: GCM10017557_34760, GCM10017557_56920, GCM10017557_73220.
* Links 3-Hydroxy-5,9,17-trioxo-4,5:9,10-disecoandrosta-1(10),2-dien-4-oate and 3-[(3aS,4S,7aS)-7a-Methyl-1,5-dioxo-octahydro-1H-inden-4-yl]propanoate. 3-Hydroxy-5,9,17-trioxo-4,5:9,10-disecoandrosta-1(10),2-dien-4-oate + H2O <=> 3-[(3aS,4S,7aS)-7a-Methyl-1,5-dioxo-octahydro-1H-inden-4-yl]propanoate + (2Z,4Z)-2-Hydroxyhexa-2,4-dienoate (R09883, EC 3.7.1.17). Catalysed by 4,5:9,10-diseco-3-hydroxy-5,9,17-trioxoandrosta-1(10),2-diene-4-oate hydrolase: mhpC (GCM10017557_80450).
* 3-[(3aS,4S,7aS)-7a-Methyl-1,5-dioxo-octahydro-1H-inden-4-yl]propanoate <=> 3-[(3aS,4S,7aS)-7a-Methyl-1,5-dioxo-octahydro-1H-inden-4-yl]propanoyl-CoA. ATP + 3-[(3aS,4S,7aS)-7a-Methyl-1,5-dioxo-octahydro-1H-inden-4-yl]propanoate + CoA <=> AMP + Diphosphate + 3-[(3aS,4S,7aS)-7a-Methyl-1,5-dioxo-octahydro-1H-inden-4-yl]propanoyl-CoA (R10769, EC 6.2.1.41). Catalysed by HIP---CoA ligase: fadD3 (GCM10017557_35940).
* 3-[(3aS,4S,7aS)-7a-Methyl-1,5-dioxo-octahydro-1H-inden-4-yl]propanoyl-CoA <=> 3-[(3aS,4S,5R,7aS)-5-Hydroxy-7a-methyl-1-oxooctahydro-1H-inden-4-yl]propanoyl-CoA (R13475, EC 1.1.-.-). Catalysed by hydroxylacyl dehydrogenase: fabG (GCM10017557_61920).
* Pectin <=> Pectate. Pectin + n H2O <=> n Methanol + Pectate (R02362, EC 3.1.1.11). Catalysed by pectinesterase: GCM10017557_63790.
* Pectate <=> 4-(4-Deoxy-alpha-D-gluc-4-enuronosyl)-D-galacturonate. Pectate <=> 4-(4-Deoxy-alpha-D-gluc-4-enuronosyl)-D-galacturonate + Pectate (R02361, EC 4.2.2.2). Catalysed by pectate lyase: GCM10017557_02230, GCM10017557_63780.
* L-Rhamnose <=> L-Rhamnulose (R02437, EC 5.3.1.14). Catalysed by L-rhamnose isomerase / sugar isomerase: GCM10017557_08440.
* L-Rhamnulose <=> L-Rhamnulose 1-phosphate. ATP + L-Rhamnulose <=> ADP + L-Rhamnulose 1-phosphate (R03014, EC 2.7.1.5). Catalysed by rhamnulokinase: GCM10017557_08460.
* (4R,7R)-4-Isopropenyl-7-methyl-2-oxo-oxepanone <=> (3R)-6-Hydroxy-3-isopropenyl-heptanoate. (4R,7R)-4-Isopropenyl-7-methyl-2-oxo-oxepanone + H2O <=> (3R)-6-Hydroxy-3-isopropenyl-heptanoate (R06390, EC 3.1.1.83). Catalysed by epsilon-lactone hydrolase: GCM10017557_22890, GCM10017557_35510, GCM10017557_43990.
* epsilon-Caprolactone <=> 6-Hydroxyhexanoic acid. epsilon-Caprolactone + H2O <=> 6-Hydroxyhexanoic acid (R03751, EC 3.1.1.17, 3.1.1.83). Catalysed by gluconolactonase: GCM10017557_05460; epsilon-lactone hydrolase: GCM10017557_22890, GCM10017557_35510, GCM10017557_43990.
* N-Succinyl-LL-2,6-diaminoheptanedioate <=> LL-2,6-Diaminoheptanedioate. N-Succinyl-LL-2,6-diaminoheptanedioate + H2O <=> Succinate + LL-2,6-Diaminoheptanedioate (R02734, EC 3.5.1.18). Catalysed by succinyl-diaminopimelate desuccinylase: GCM10017557_27670, GCM10017557_80350.
* LL-2,6-Diaminoheptanedioate <=> meso-2,6-Diaminoheptanedioate (R02735, EC 5.1.1.7). Catalysed by diaminopimelate epimerase: dapF (GCM10017557_21180).
* meso-2,6-Diaminoheptanedioate <=> L-Lysine. meso-2,6-Diaminoheptanedioate <=> L-Lysine + CO2 (R00451, EC 4.1.1.20). Catalysed by diaminopimelate decarboxylase: lysA (GCM10017557_25660), GCM10017557_31900, GCM10017557_72470, lysA (GCM10017557_76190).
* 4-Hydroxy-3-methoxy-benzaldehyde <=> Vanillate. 4-Hydroxy-3-methoxy-benzaldehyde + NAD+ + H2O <=> Vanillate + NADH + H+ (R05699, EC 1.2.1.67). Catalysed by vanillin dehydrogenase: GCM10017557_07850, vdh (GCM10017557_16470).
* L-Fuculose 1-phosphate <=> (S)-Lactaldehyde + Glycerone phosphate. L-Fuculose 1-phosphate <=> Glycerone phosphate + (S)-Lactaldehyde (R02262, EC 4.1.2.17). Catalysed by L-fuculose-phosphate aldolase: GCM10017557_64140.
* D-Fructose <=> D-Fructose 1-phosphate. Protein N(pi)-phospho-L-histidine + D-Fructose <=> Protein histidine + D-Fructose 1-phosphate (R03232, EC 2.7.1.202). Catalysed by fructose PTS system EIIBC or EIIC component: GCM10017557_33220.
* 2-Carboxy-2,5-dihydro-5-oxofuran-2-acetate <=> 3-Carboxy-cis,cis-muconate (R03307, EC 5.5.1.2). Catalysed by 3-carboxy-cis,cis-muconate cycloisomerase: GCM10017557_12070.
* 2-Carboxy-2,5-dihydro-5-oxofuran-2-acetate <=> 2-Oxo-2,3-dihydrofuran-5-acetate. 2-Carboxy-2,5-dihydro-5-oxofuran-2-acetate <=> 2-Oxo-2,3-dihydrofuran-5-acetate + CO2 (R03470, EC 4.1.1.44). Catalysed by 4-carboxymuconolactone decarboxylase: GCM10017557_04220, pcaC (GCM10017557_56400), pcaC (GCM10017557_81980); 3-oxoadipate enol-lactonase / 4-carboxymuconolactone decarboxylase: GCM10017557_12080, GCM10017557_14770.
* D-Allose 6-phosphate <=> D-Allulose 6-phosphate (R09030, EC 5.3.1.6). Catalysed by ribose 5-phosphate isomerase B: GCM10017557_02970, GCM10017557_17880, GCM10017557_55080.
* 3-Hydroxy-3-(4-methylpent-3-en-1-yl)glutaryl-CoA <=> 7-Methyl-3-oxo-6-octenoyl-CoA. 3-Hydroxy-3-(4-methylpent-3-en-1-yl)glutaryl-CoA <=> 7-Methyl-3-oxo-6-octenoyl-CoA + Acetate (R08090, EC 4.1.3.4). Catalysed by hydroxymethylglutaryl-CoA lyase: GCM10017557_53030.
* 7-Methyl-3-oxo-6-octenoyl-CoA <=> 5-Methylhex-4-enoyl-CoA + Acetyl-CoA. 7-Methyl-3-oxo-6-octenoyl-CoA + CoA <=> 5-Methylhex-4-enoyl-CoA + Acetyl-CoA (R08091, EC 2.3.1.16). Catalysed by acetyl-CoA acyltransferase: fadA5, atoB, GCM10017557_18260.
* (2E)-5-Methylhexa-2,4-dienoyl-CoA <=> 3-Hydroxy-5-methylhex-4-enoyl-CoA. (2E)-5-Methylhexa-2,4-dienoyl-CoA + H2O <=> 3-Hydroxy-5-methylhex-4-enoyl-CoA (R08093, EC 4.2.1.17). Catalysed by enoyl-CoA hydratase: GCM10017557_24560; 3-hydroxyacyl-CoA dehydrogenase / enoyl-CoA hydratase / 3-hydroxybutyryl-CoA epimerase: GCM10017557_11760.
* 3-Hydroxy-5-methylhex-4-enoyl-CoA <=> 5-Methyl-3-oxo-4-hexenoyl-CoA. 3-Hydroxy-5-methylhex-4-enoyl-CoA + NAD+ <=> 5-Methyl-3-oxo-4-hexenoyl-CoA + NADH + H+ (R08094, EC 1.1.1.35). Catalysed by 3-hydroxyacyl-CoA dehydrogenase / enoyl-CoA hydratase / 3-hydroxybutyryl-CoA epimerase: GCM10017557_11760.
* 5-Methyl-3-oxo-4-hexenoyl-CoA <=> 3-Methylcrotonyl-CoA. 5-Methyl-3-oxo-4-hexenoyl-CoA + CoA <=> 3-Methylcrotonyl-CoA + Acetyl-CoA (R08095, EC 2.3.1.16). Catalysed by acetyl-CoA acyltransferase: fadA5, atoB, GCM10017557_18260.
* 4-Hydroxyphenylglyoxylate <=> 4-Hydroxybenzaldehyde. 4-Hydroxyphenylglyoxylate <=> 4-Hydroxybenzaldehyde + CO2 (R02672, EC 4.1.1.7). Catalysed by benzoylformate decarboxylase: GCM10017557_11740, mdlC (GCM10017557_17570).
* 2-Chloromaleylacetate <=> 2-Maleylacetate. 2-Chloromaleylacetate + NADH <=> 2-Maleylacetate + NAD+ + Cl- (R05355, EC 1.3.1.32). Catalysed by maleylacetate reductase: GCM10017557_34840.
* O-Phospho-L-serine <=> 3-Phosphonooxypyruvate. O-Phospho-L-serine + 2-Oxoglutarate <=> 3-Phosphonooxypyruvate + L-Glutamate (R04173, EC 2.6.1.52). Catalysed by phosphoserine aminotransferase: serC (GCM10017557_36890).
* 2,3,4,5-Tetrahydrodipicolinate <=> (2S,4S)-4-Hydroxy-2,3,4,5-tetrahydrodipicolinate. 2,3,4,5-Tetrahydrodipicolinate + NAD+ + H2O <=> (2S,4S)-4-Hydroxy-2,3,4,5-tetrahydrodipicolinate + NADH + H+ (R04198, EC 1.17.1.8). Catalysed by 4-hydroxy-tetrahydrodipicolinate reductase: dapB (GCM10017557_21670).
* 2,3,4,5-Tetrahydrodipicolinate <=> (2S,4S)-4-Hydroxy-2,3,4,5-tetrahydrodipicolinate. 2,3,4,5-Tetrahydrodipicolinate + NADP+ + H2O <=> (2S,4S)-4-Hydroxy-2,3,4,5-tetrahydrodipicolinate + NADPH + H+ (R04199, EC 1.17.1.8). Catalysed by 4-hydroxy-tetrahydrodipicolinate reductase: dapB.
* Protoanemonin <=> cis-Acetylacrylate. Protoanemonin + H2O <=> cis-Acetylacrylate (R05510, EC 3.1.1.45). Catalysed by carboxymethylenebutenolidase: GCM10017557_34790, GCM10017557_76510.
* 2-Pyrone-4,6-dicarboxylate <=> (1E)-4-Oxobut-1-ene-1,2,4-tricarboxylate. 2-Pyrone-4,6-dicarboxylate + H2O <=> (1E)-4-Oxobut-1-ene-1,2,4-tricarboxylate (R04277, EC 3.1.1.57). Catalysed by 2-pyrone-4,6-dicarboxylate lactonase: GCM10017557_04190, GCM10017557_43730.
* 2-Bromomaleylacetate <=> 2-Maleylacetate. 2-Bromomaleylacetate + NADH + H+ <=> 2-Maleylacetate + NAD+ + Bromide (R07781, EC 1.3.1.32). Catalysed by maleylacetate reductase: GCM10017557_34840.
* 2,3,4,5-Tetrahydrodipicolinate <=> N-Succinyl-2-L-amino-6-oxoheptanedioate. Succinyl-CoA + 2,3,4,5-Tetrahydrodipicolinate + H2O <=> CoA + N-Succinyl-2-L-amino-6-oxoheptanedioate (R04365, EC 2.3.1.117). Catalysed by 2,3,4,5-tetrahydropyridine-2,6-dicarboxylate N-succinyltransferase: dapD (GCM10017557_63310).
* N-Succinyl-LL-2,6-diaminoheptanedioate <=> N-Succinyl-2-L-amino-6-oxoheptanedioate. N-Succinyl-LL-2,6-diaminoheptanedioate + 2-Oxoglutarate <=> N-Succinyl-2-L-amino-6-oxoheptanedioate + L-Glutamate (R04475, EC 2.6.1.17). Catalysed by acetylornithine/N-succinyldiaminopimelate aminotransferase: argD (GCM10017557_67440); N-succinyldiaminopimelate aminotransferase: GCM10017557_44820.
* 4-Carboxy-4-hydroxy-2-oxoadipate <=> (1E,3E)-4-Hydroxybuta-1,3-diene-1,2,4-tricarboxylate. 4-Carboxy-4-hydroxy-2-oxoadipate <=> (1E)-4-Oxobut-1-ene-1,2,4-tricarboxylate + H2O (R04478, EC 4.2.1.83). Catalysed by 4-oxalmesaconate hydratase: fldW (GCM10017557_43740), fldW (GCM10017557_73350).
* (1E,3E)-4-Hydroxybuta-1,3-diene-1,2,4-tricarboxylate <=> (1E)-4-Oxobut-1-ene-1,2,4-tricarboxylate. (1E)-4-Oxobut-1-ene-1,2,4-tricarboxylate <=> (1E,3E)-4-Hydroxybuta-1,3-diene-1,2,4-tricarboxylate (R07839, EC 5.3.2.8). Catalysed by 4-oxalomesaconate tautomerase: fldA (GCM10017557_09430).
* cis-4-Carboxymethylenebut-2-en-4-olide <=> 2-Maleylacetate. cis-4-Carboxymethylenebut-2-en-4-olide + H2O <=> 2-Maleylacetate (R03893, EC 3.1.1.45). Catalysed by carboxymethylenebutenolidase: GCM10017557_34790, GCM10017557_76510.
* Ethanol <=> Acetaldehyde. Ethanol + 2 Ferricytochrome c <=> 2 Ferrocytochrome c + Acetaldehyde + 2 H+ (R05198, EC 1.1.2.8). Catalysed by alcohol dehydrogenase (cytochrome c): GCM10017557_13060.
* 2-Chloroethanol <=> Chloroacetaldehyde. 2-Chloroethanol + 2 Ferricytochrome c <=> Chloroacetaldehyde + 2 Ferrocytochrome c + 2 H+ (R05285, EC 1.1.2.8). Catalysed by alcohol dehydrogenase (cytochrome c): GCM10017557_13060.
* Chloroacetaldehyde <=> Chloroacetic acid. Chloroacetaldehyde + NAD+ + H2O <=> Chloroacetic acid + NADH + H+ (R05286, EC 1.2.1.3). Catalysed by aldehyde dehydrogenase (NAD+): GCM10017557_00500, GCM10017557_29770, GCM10017557_46320, GCM10017557_58430, GCM10017557_65640.
* Chloroacetic acid <=> Glycolate. Chloroacetic acid + H2O <=> Glycolate + Hydrochloric acid (R05287, EC 3.8.1.2, 3.8.1.3). Catalysed by 2-haloacid dehalogenase: GCM10017557_42800; haloacetate dehalogenase: GCM10017557_43330.
* trans-3-Chloro-2-propene-1-ol <=> trans-3-Chloroallyl aldehyde. trans-3-Chloro-2-propene-1-ol + NAD+ <=> trans-3-Chloroallyl aldehyde + NADH + H+ (R05233, EC 1.1.1.1). Catalysed by S-(hydroxymethyl)glutathione dehydrogenase / alcohol dehydrogenase: GCM10017557_04050, GCM10017557_58620, GCM10017557_65650; alcohol dehydrogenase, propanol-preferring: GCM10017557_53780.
* trans-3-Chloroallyl aldehyde <=> trans-3-Chloroacrylic acid. trans-3-Chloroallyl aldehyde + H2O <=> trans-3-Chloroacrylic acid + 2 H+ (R05237, EC 1.2.1.3). Catalysed by aldehyde dehydrogenase (NAD+): GCM10017557_00500, GCM10017557_29770, GCM10017557_46320, GCM10017557_58430, GCM10017557_65640.
* cis-3-Chloro-2-propene-1-ol <=> cis-3-Chloroallyl aldehyde. cis-3-Chloro-2-propene-1-ol + NAD+ <=> cis-3-Chloroallyl aldehyde + NADH + H+ (R05234, EC 1.1.1.1). Catalysed by S-(hydroxymethyl)glutathione dehydrogenase / alcohol dehydrogenase: GCM10017557_04050, GCM10017557_58620, GCM10017557_65650; alcohol dehydrogenase, propanol-preferring: GCM10017557_53780.
* cis-3-Chloroallyl aldehyde <=> cis-3-Chloroacrylic acid. cis-3-Chloroallyl aldehyde + H2O <=> cis-3-Chloroacrylic acid + 2 H+ (R05238, EC 1.2.1.3). Catalysed by aldehyde dehydrogenase (NAD+): GCM10017557_00500, GCM10017557_29770, GCM10017557_46320, GCM10017557_58430, GCM10017557_65640.
* 4-Hydroxyphthalate <=> 3-Hydroxybenzoate. 4-Hydroxyphthalate <=> 3-Hydroxybenzoate + CO2 (R05375, EC 4.1.1.55). Catalysed by 4,5-dihydroxyphthalate decarboxylase: GCM10017557_73370, GCM10017557_73390, GCM10017557_73400.
* 2,4-Dichlorophenol <=> 3,5-Dichlorocatechol. 2,4-Dichlorophenol + Oxygen + NADPH + H+ <=> 3,5-Dichlorocatechol + NADP+ + H2O (R03997, EC 1.14.13.20). Catalysed by 2,4-dichlorophenol 6-monooxygenase: GCM10017557_34850.
* 2-Hydroxy-6-oxoocta-2,4,7-trienoate <=> 2-Hydroxy-2,4-pentadienoate + Acrylic acid. 2-Hydroxy-6-oxoocta-2,4,7-trienoate + H2O <=> 2-Hydroxy-2,4-pentadienoate + Acrylic acid (R05362, EC 3.7.1.9). Catalysed by 2-hydroxymuconate-semialdehyde hydrolase: GCM10017557_80400.
* Phenylacetaldehyde <=> Phenylacetic acid. Phenylacetaldehyde + NAD+ + H2O <=> Phenylacetic acid + NADH + H+ (R02536, EC 1.2.1.39). Catalysed by phenylacetaldehyde dehydrogenase: dhaS (GCM10017557_02450).
* Benzoylacetyl-CoA <=> Benzoyl-CoA. Benzoylacetyl-CoA + CoA <=> Benzoyl-CoA + Acetyl-CoA (R05506, EC 2.3.1.16). Catalysed by acetyl-CoA acyltransferase: fadA5, atoB, GCM10017557_18260.
* 3-(2,3-Dihydroxyphenyl)propanoate <=> 2-Hydroxy-6-oxonona-2,4-diene-1,9-dioate. 3-(2,3-Dihydroxyphenyl)propanoate + Oxygen <=> 2-Hydroxy-6-oxonona-2,4-diene-1,9-dioate (R04376, EC 1.13.11.16). Catalysed by 2,3-dihydroxyphenylpropionate 1,2-dioxygenase: mhpB.
* 3-(3-Hydroxyphenyl)propanoic acid <=> 3-(2,3-Dihydroxyphenyl)propanoate. 3-(3-Hydroxyphenyl)propanoic acid + Oxygen + NADH + H+ <=> 3-(2,3-Dihydroxyphenyl)propanoate + H2O + NAD+ (R06786, EC 1.14.13.127). Catalysed by 3-(3-hydroxy-phenyl)propionate hydroxylase: GCM10017557_21330.
* Phenylpropanoate <=> cis-3-(Carboxy-ethyl)-3,5-cyclo-hexadiene-1,2-diol. Phenylpropanoate + Oxygen + NADH + H+ <=> cis-3-(Carboxy-ethyl)-3,5-cyclo-hexadiene-1,2-diol + NAD+ (R06782, EC 1.14.12.19). Catalysed by 3-phenylpropionate/trans-cinnamate dioxygenase ferredoxin reductase component: GCM10017557_56730, GCM10017557_60900; 3-phenylpropionate/trans-cinnamate dioxygenase ferredoxin component: GCM10017557_63230, hcaC.
* cis-3-(Carboxy-ethyl)-3,5-cyclo-hexadiene-1,2-diol <=> 3-(2,3-Dihydroxyphenyl)propanoate. cis-3-(Carboxy-ethyl)-3,5-cyclo-hexadiene-1,2-diol + NAD+ <=> 3-(2,3-Dihydroxyphenyl)propanoate + NADH + H+ (R06784, EC 1.3.1.87). Catalysed by 2,3-dihydroxy-2,3-dihydrophenylpropionate dehydrogenase: hcaB.
* 4-Chlorophenol <=> 4-Chlorocatechol. 4-Chlorophenol + Oxygen + NADPH + H+ <=> 4-Chlorocatechol + NADP+ + H2O (R05441, EC 1.14.13.20). Catalysed by 2,4-dichlorophenol 6-monooxygenase: GCM10017557_34850.
* cis-2-Chloro-4-carboxymethylenebut-2-en-1,4-olide <=> 2-Chloromaleylacetate. cis-2-Chloro-4-carboxymethylenebut-2-en-1,4-olide + H2O <=> 2-Chloromaleylacetate (R05511, EC 3.1.1.45). Catalysed by carboxymethylenebutenolidase: GCM10017557_34790, GCM10017557_76510.
* trans-4-Carboxymethylenebut-2-en-4-olide <=> 2-Maleylacetate. trans-4-Carboxymethylenebut-2-en-4-olide + H2O <=> 2-Maleylacetate (R06838, EC 3.1.1.45). Catalysed by carboxymethylenebutenolidase: GCM10017557_34790, GCM10017557_76510.
* Ferulate <=> Feruloyl-CoA. Ferulate + CoA + ATP <=> Feruloyl-CoA + Products of ATP breakdown (R05744, EC 6.2.1.34). Catalysed by trans-feruloyl-CoA synthase: GCM10017557_80490.
* Phenanthrene-3,4-diol <=> 2-Hydroxy-2H-benzo[h]chromene-2-carboxylate. Phenanthrene-3,4-diol + Oxygen <=> 2-Hydroxy-2H-benzo[h]chromene-2-carboxylate (R05650, EC 1.13.11.-). Catalysed by extradiol dioxygenase: GCM10017557_80460.
* (4S,7R)-4-Isopropenyl-7-methyl-2-oxo-oxepanone <=> (3S)-6-Hydroxy-3-isopropenyl-heptanoate. (4S,7R)-4-Isopropenyl-7-methyl-2-oxo-oxepanone + H2O <=> (3S)-6-Hydroxy-3-isopropenyl-heptanoate (R06392, EC 3.1.1.83). Catalysed by epsilon-lactone hydrolase: GCM10017557_22890, GCM10017557_35510, GCM10017557_43990.
* 2,5-Dichloro-carboxymethylenebut-2-en-4-olide <=> 2,5-Dichloro-4-oxohex-2-enedioate. 2,5-Dichloro-carboxymethylenebut-2-en-4-olide + H2O <=> 2,5-Dichloro-4-oxohex-2-enedioate (R06835, EC 3.1.1.45). Catalysed by carboxymethylenebutenolidase: GCM10017557_34790, GCM10017557_76510.
* 2,5-Dichloro-4-oxohex-2-enedioate <=> 2-Chloro-3-oxoadipate. 2,5-Dichloro-4-oxohex-2-enedioate + 2 NADH + 2 H+ <=> 2-Chloro-3-oxoadipate + Hydrochloric acid + 2 NAD+ (R06848, EC 1.3.1.32). Catalysed by maleylacetate reductase: GCM10017557_34840.
* 1-Hydroxymethylnaphthalene <=> 1-Naphthaldehyde. 1-Hydroxymethylnaphthalene + NAD+ <=> 1-Naphthaldehyde + NADH + H+ (R06917, EC 1.1.1.1). Catalysed by S-(hydroxymethyl)glutathione dehydrogenase / alcohol dehydrogenase: GCM10017557_04050, GCM10017557_58620, GCM10017557_65650; alcohol dehydrogenase, propanol-preferring: GCM10017557_53780.
* (2-Naphthyl)methanol <=> 2-Naphthaldehyde. (2-Naphthyl)methanol + NAD+ <=> 2-Naphthaldehyde + NADH + H+ (R06927, EC 1.1.1.1). Catalysed by S-(hydroxymethyl)glutathione dehydrogenase / alcohol dehydrogenase: GCM10017557_04050, GCM10017557_58620, GCM10017557_65650; alcohol dehydrogenase, propanol-preferring: GCM10017557_53780.
* 2-Phenylacetamide <=> Phenylacetic acid. 2-Phenylacetamide + H2O <=> Phenylacetic acid + Ammonia (R02540, EC 3.5.1.4). Catalysed by amidase: GCM10017557_34600, GCM10017557_58720.
* alpha-Oxo-benzeneacetic acid <=> Benzaldehyde. alpha-Oxo-benzeneacetic acid <=> Benzaldehyde + CO2 (R01764, EC 4.1.1.7). Catalysed by benzoylformate decarboxylase: GCM10017557_11740, mdlC.
* Benzamide <=> Benzoate. Benzamide + H2O <=> Benzoate + Ammonia (R05590, EC 3.5.1.4). Catalysed by amidase: GCM10017557_34600, GCM10017557_58720.
* Trinitrotoluene <=> 4-Hydroxylamino-2,6-dinitrotoluene. Trinitrotoluene + 2 NADPH + 2 H+ <=> 4-Hydroxylamino-2,6-dinitrotoluene + 2 NADP+ + H2O (R08014, EC 1.-.-.-). Catalysed by N-ethylmaleimide reductase: GCM10017557_11060, GCM10017557_63930, GCM10017557_78670.
* Trinitrotoluene <=> 4-Hydroxylamino-2,6-dinitrotoluene. Trinitrotoluene + 2 NADH + 2 H+ <=> 4-Hydroxylamino-2,6-dinitrotoluene + 2 NAD+ + H2O (R08017, EC 1.-.-.-). Catalysed by N-ethylmaleimide reductase: GCM10017557_11060, GCM10017557_63930, GCM10017557_78670.
* Trinitrotoluene <=> 2-Hydroxylamino-4,6-dinitrotoluene. Trinitrotoluene + 2 NADH + 2 H+ <=> 2-Hydroxylamino-4,6-dinitrotoluene + 2 NAD+ + H2O (R08042, EC 1.-.-.-). Catalysed by N-ethylmaleimide reductase: GCM10017557_11060, GCM10017557_63930, GCM10017557_78670.
* 5-Fluoromuconolactone <=> 2-Maleylacetate. 5-Fluoromuconolactone + H2O <=> 2-Maleylacetate + Hydrofluoric acid (R08120, EC 3.1.1.45). Catalysed by carboxymethylenebutenolidase: GCM10017557_34790, GCM10017557_76510.
* 4-Fluoromuconolactone <=> 2-Maleylacetate. 4-Fluoromuconolactone + H2O <=> 2-Maleylacetate + Hydrofluoric acid (R08121, EC 3.1.1.45). Catalysed by carboxymethylenebutenolidase: GCM10017557_34790, GCM10017557_76510.
* 2,3,5-Trichlorodienelactone <=> 2,3,5-Trichloromaleylacetate. 2,3,5-Trichlorodienelactone + H2O <=> 2,3,5-Trichloromaleylacetate (R09136, EC 3.1.1.45). Catalysed by carboxymethylenebutenolidase: GCM10017557_34790, GCM10017557_76510.
* 2,3,5-Trichloromaleylacetate <=> 2,4-Dichloro-3-oxoadipate. 2,3,5-Trichloromaleylacetate + 2 NADH + 2 H+ <=> 2,4-Dichloro-3-oxoadipate + 2 NAD+ + Hydrochloric acid (R09137, EC 1.3.1.32). Catalysed by maleylacetate reductase: GCM10017557_34840.
* 2,3,5-Trichloromaleylacetate <=> 2,4-Dichloro-3-oxoadipate. 2,3,5-Trichloromaleylacetate + 2 NADPH + 2 H+ <=> 2,4-Dichloro-3-oxoadipate + 2 NADP+ + Hydrochloric acid (R09138, EC 1.3.1.32). Catalysed by maleylacetate reductase: GCM10017557_34840.
* 3-Chloro-2-methyldienelactone <=> 3-Chloro-2-methylmaleylacetate. 3-Chloro-2-methyldienelactone + H2O <=> 3-Chloro-2-methylmaleylacetate (R09220, EC 3.1.1.45). Catalysed by carboxymethylenebutenolidase: GCM10017557_34790, GCM10017557_76510.
* 2-Chloro-5-methyl-cis-dienelactone <=> 2-Chloro-5-methylmaleylacetate. 2-Chloro-5-methyl-cis-dienelactone + H2O <=> 2-Chloro-5-methylmaleylacetate (R09222, EC 3.1.1.45). Catalysed by carboxymethylenebutenolidase: GCM10017557_34790, GCM10017557_76510.
* 2-Chloro-5-methylmaleylacetate <=> 5-Methylmaleylacetate. 2-Chloro-5-methylmaleylacetate + NADH + H+ <=> 5-Methylmaleylacetate + NAD+ + Hydrochloric acid (R09223, EC 1.3.1.32). Catalysed by maleylacetate reductase: GCM10017557_34840.
* 5-Methylmaleylacetate <=> 2-Methyl-3-oxoadipate. 5-Methylmaleylacetate + NADH + H+ <=> 2-Methyl-3-oxoadipate + NAD+ (R09224, EC 1.3.1.32). Catalysed by maleylacetate reductase: GCM10017557_34840.
* 3-O-Methylgallate <=> 2-Pyrone-4,6-dicarboxylate. 3-O-Methylgallate + Oxygen <=> 2-Pyrone-4,6-dicarboxylate + Methanol (R04280, EC 1.13.11.8). Catalysed by protocatechuate 4,5-dioxygenase, alpha chain: ligA; protocatechuate 4,5-dioxygenase, beta chain: pcaH.
* Gallate <=> (1E)-4-Oxobut-1-ene-1,2,4-tricarboxylate. Gallate + Oxygen <=> (1E)-4-Oxobut-1-ene-1,2,4-tricarboxylate (R09565, EC 1.13.11.8). Catalysed by protocatechuate 4,5-dioxygenase, alpha chain: ligA; protocatechuate 4,5-dioxygenase, beta chain: pcaH.
* 3-O-Methylgallate <=> 4-Carboxy-2-hydroxy-6-methoxy-6-oxohexa-2,4-dienoate. 3-O-Methylgallate + Oxygen <=> 4-Carboxy-2-hydroxy-6-methoxy-6-oxohexa-2,4-dienoate (R09272, EC 1.13.11.8). Catalysed by protocatechuate 4,5-dioxygenase, alpha chain: ligA; protocatechuate 4,5-dioxygenase, beta chain: pcaH.
* 1D-chiro-Inositol <=> 1-Keto-D-chiro-inositol. 1D-chiro-Inositol + NAD+ <=> 1-Keto-D-chiro-inositol + NADH + H+ (R09951, EC 1.1.1.369). Catalysed by myo-inositol 2-dehydrogenase / D-chiro-inositol 1-dehydrogenase: GCM10017557_14870, GCM10017557_70550, GCM10017557_70580, iolG, GCM10017557_71720.
* 5-Androstene-3,17-dione <=> Androstenedione (R09955, EC 5.3.3.1). Catalysed by steroid Delta-isomerase: GCM10017557_10870, GCM10017557_10880.
* Methanesulfonic acid <=> Sulfite. Methanesulfonic acid + Reduced FMN + Oxygen <=> FMN + Sulfite + H2O + Formaldehyde (R10206, EC 1.14.14.34, 1.14.14.5). Catalysed by FMN reductase: GCM10017557_04670, GCM10017557_47420, GCM10017557_76390; alkanesulfonate monooxygenase: GCM10017557_76410.
* Oxamate <=> Ammonia + Oxalate. Oxamate + H2O <=> Oxalate + Ammonia (R11617, EC 3.5.1.126). Catalysed by oxamate amidohydrolase: ggt (GCM10017557_02310).
* 3,24-Dioxocholest-4-en-26-oyl-CoA <=> 3-Oxochol-4-en-24-oyl-CoA. 3,24-Dioxocholest-4-en-26-oyl-CoA + CoA <=> 3-Oxochol-4-en-24-oyl-CoA + Propanoyl-CoA (R13467, EC 2.3.1.16). Catalysed by acetyl-CoA acyltransferase: fadA5, atoB, GCM10017557_18260.
* (22S)-Hydroxy-3-oxochol-4-en-24-oyl-CoA <=> 3,22-Dioxochol-4-en-24-oyl-CoA. (22S)-Hydroxy-3-oxochol-4-en-24-oyl-CoA + NAD+ <=> 3,22-Dioxochol-4-en-24-oyl-CoA + NADH + H+ (R13470, EC 1.1.1.-). Catalysed by (22S)-hydroxy-3-oxochol-4-en-24-oyl-CoA dehydrogenase: fabG (GCM10017557_58630).
* 3,22-Dioxochol-4-en-24-oyl-CoA <=> 3-Oxopregnene-20-carboxyl-CoA. 3,22-Dioxochol-4-en-24-oyl-CoA + CoA <=> 3-Oxopregnene-20-carboxyl-CoA + Acetyl-CoA (R13471, EC 2.3.1.16). Catalysed by acetyl-CoA acyltransferase: fadA5, atoB, GCM10017557_18260.
* 3-Oxo-4,17-pregnadiene-20-carboxyl-CoA <=> 17-Hydroxy-3-oxo-4-pregnene-20-carboxyl-CoA. 3-Oxo-4,17-pregnadiene-20-carboxyl-CoA + H2O <=> 17-Hydroxy-3-oxo-4-pregnene-20-carboxyl-CoA (R13473, EC 4.2.1.-). Catalysed by 3-oxo-4,17-pregnadiene-20-carboxyl-CoA hydratase alpha subunit: GCM10017557_40840; 3-oxo-4,17-pregnadiene-20-carboxyl-CoA hydratase beta subunit: GCM10017557_40820.
* 17-Hydroxy-3-oxo-4-pregnene-20-carboxyl-CoA <=> Androstenedione. 17-Hydroxy-3-oxo-4-pregnene-20-carboxyl-CoA <=> Androstenedione + Propanoyl-CoA (R13474, EC 4.1.3.-). Catalysed by 17-hydroxy-3-oxo-4-pregnene-20-carboxyl-CoA lyase: GCM10017557_40810.
* (2E)-3-[(3aS,4S,5R,7aS)-5-Hydroxy-7a-methyl-1-oxooctahydro-1H-inden-4-yl]prop-2-enoyl-CoA <=> 3-[(3aS,4S,5R,7aS)-5-Hydroxy-7a-methyl-1-oxooctahydro-1H-inden-4-yl]-3-hydroxypropanoyl-CoA. (2E)-3-[(3aS,4S,5R,7aS)-5-Hydroxy-7a-methyl-1-oxooctahydro-1H-inden-4-yl]prop-2-enoyl-CoA + H2O <=> 3-[(3aS,4S,5R,7aS)-5-Hydroxy-7a-methyl-1-oxooctahydro-1H-inden-4-yl]-3-hydroxypropanoyl-CoA (R13477, EC 4.2.1.-). Catalysed by enoyl-CoA hydratase: GCM10017557_65720, GCM10017557_80480.
* 3-[(3aS,4S,5R,7aS)-5-Hydroxy-7a-methyl-1-oxooctahydro-1H-inden-4-yl]-3-oxopropanoyl-CoA <=> (3aS,4S,5R,7aS)-5-Hydroxy-7a-methyl-1-oxooctahydro-1H-indene-4-carboxyl-CoA + Acetyl-CoA. 3-[(3aS,4S,5R,7aS)-5-Hydroxy-7a-methyl-1-oxooctahydro-1H-inden-4-yl]-3-oxopropanoyl-CoA + CoA <=> (3aS,4S,5R,7aS)-5-Hydroxy-7a-methyl-1-oxooctahydro-1H-indene-4-carboxyl-CoA + Acetyl-CoA (R13479, EC 2.3.1.16). Catalysed by acetyl-CoA acyltransferase: fadA5, atoB, GCM10017557_18260.
* (3aS,4S,5R,7aS)-5-Hydroxy-7a-methyl-1-oxooctahydro-1H-indene-4-carboxyl-CoA <=> (7aS)-7a-Methyl-1,5-dioxo-2,3,5,6,7,7a-hexahydro-1H-indene-4-carboxyl-CoA (R13480). Catalysed by hydroxylacyl dehydrogenase: fabG; acyl-CoA dehydrogenase: GCM10017557_61950.
* (3R)-2-(2-carboxyethyl)-3-methyl-6-oxocyclohex-1-ene-1-carboxyl-CoA <=> 9-Carboxy-6-methyl-3,7-dioxononanoyl-CoA. (3R)-2-(2-carboxyethyl)-3-methyl-6-oxocyclohex-1-ene-1-carboxyl-CoA + H2O <=> 9-Carboxy-6-methyl-3,7-dioxononanoyl-CoA (R13482, EC 4.1.-.-). Catalysed by COCHEA-CoA hydrolase alpha subunit: GCM10017557_61970; COCHEA-CoA hydrolase beta subunit: GCM10017557_61960.
* 9-Carboxy-6-methyl-3,7-dioxononanoyl-CoA <=> 7-Carboxy-4-methyl-5-oxoheptanoyl-CoA. 9-Carboxy-6-methyl-3,7-dioxononanoyl-CoA + CoA <=> 7-Carboxy-4-methyl-5-oxoheptanoyl-CoA + Acetyl-CoA (R13483, EC 2.3.1.16). Catalysed by acetyl-CoA acyltransferase: fadA5, atoB, GCM10017557_18260.

Other genes on the map
* GCM10017557_11790: CoA transferase [K01796; EC 5.1.99.4]
* GCM10017557_76380: dimethyl sulfone monooxygenase SfnG [K17228; EC 1.14.14.35]
* GCM10017557_28330: hypothetical protein [K22969; EC 1.1.1.47]
* GCM10017557_58610: dehydrogenase [K28218; EC 4.2.1.-]
* GCM10017557_36440: acyl-CoA dehydrogenase [K28222; EC 1.3.99.-]
* GCM10017557_62000: putative short-chain dehydrogenase/reductase [K28225; EC 1.1.-.-]
* paaG (GCM10017557_61980): enoyl-CoA hydratase [K28227; EC 4.1.-.-]
* GCM10017557_61910: acyl-CoA dehydrogenase [K28230; EC 1.3.99.-]
* GCM10017557_61900: putative acyl-CoA dehydrogenase FadE [K28231; EC 1.3.99.-]

Modules complete in this genome
* Ectoine biosynthesis, aspartate => ectoine (M00033)
* Pentose phosphate pathway (Pentose phosphate cycle) (M00004)
* Pentose phosphate pathway, oxidative phase, glucose-6P => ribulose-5P (M00006)
* Pentose phosphate pathway, non-oxidative phase, fructose-6P => ribose-5P (M00007)
* Assimilatory sulfate reduction, sulfate => H2S (M00176)
* Trans-cinnamate degradation, trans-cinnamate => acetyl-CoA (M00545)
* Phosphate acetyltransferase-acetate kinase pathway, acetyl-CoA => acetate (M00579)
* CAM (Crassulacean acid metabolism), dark (M00168)
